One subsystem of BiGGr 562_13780, a genome-scale metabolic model of Escherichia coli (genome 562.13780): 9 reactions and 10 genes.
The model file names no subsystems; reactions are grouped by the subsystem or pathway that their identifiers have in BiGG, VMH, KEGG or MetaCyc, so a group may be only a fragment of its pathway.

reaction | equation | compartment | EC | gene rule | PMID
methylglyoxal synthase | glycerone phosphate(2-) → methylglyoxal + phosphate | cytosol | 4.2.3.3 | COJAGOOJ_02390 | -
lactoylglutathione lyase | glutathionate(1-) + methylglyoxal → (R)-S-lactoylglutathionate(1-) | cytosol | 4.4.1.5 | COJAGOOJ_01696 | -
hydroxyacylglutathione hydrolase | H2O + (R)-S-lactoylglutathionate(1-) → glutathionate(1-) + hydron + (R)-lactate | cytosol | 3.1.2.6 | COJAGOOJ_03134 | -
aldose reductase (methylglyoxal) | hydron + methylglyoxal + NADPH(4-) → hydroxyacetone + NADP(3-) | cytosol | 1.1.1, 1.1.1.- | COJAGOOJ_00260 or COJAGOOJ_03139 or COJAGOOJ_01564 or COJAGOOJ_00269 | -
L-Lactaldehyde:NADP+ 1-oxidoreductase | hydron + methylglyoxal + NADPH(4-) → (S)-lactaldehyde + NADP(3-) | cytosol | 1.1.1.283, 1.2.1.49 | - | -
D-Lactaldehyde:NAD+ 1-oxidoreductase | hydron + methylglyoxal + NADH(2-) → (R)-lactaldehyde + NAD(1-) | cytosol | 1.1.1.78, 1.1.1.79 | COJAGOOJ_03820 | -
aldose reductase (methylglyoxal) (nadh) | hydron + methylglyoxal + NADH(2-) → hydroxyacetone + NAD(1-) | cytosol | - | COJAGOOJ_01574 | -
glyoxalase III | H2O + methylglyoxal → hydron + (R)-lactate | cytosol | 4.2.1.130 | COJAGOOJ_01378 | -
Aminoacetone:oxygen oxidoreductase(deaminating)(flavin-containing) | ammonioacetone + H2O + dioxygen → hydrogen peroxide + methylglyoxal + ammonium | cytosol | 1.4.3.21, 1.4.3.4, 1.4.3.6 | - | -

Subsystem: Methylglyoxal Metabolism